A KEGG organism pathway
Organism: Erwinia sp. LJJL01 (Prokaryotes > Bacteria > Enterobacteria > Erwinia)
Projected from a reference pathway through KEGG orthologs, so not all of it need apply to this organism.
Only part of this genome's gene assignments is listed here.

Reaction sequence 1 (genes listed for only part of it):
(1) GTP => Formamidopyrimidine nucleoside triphosphate. Reaction R00428.
(2) Formamidopyrimidine nucleoside triphosphate => 2,5-Diaminopyrimidine nucleoside triphosphate. Reaction R05046.
(3) 2,5-Diaminopyrimidine nucleoside triphosphate => 2,5-Diamino-6-(5'-triphosphoryl-3',4'-trihydroxy-2'-oxopentyl)-amino-4-oxopyrimidine. Reaction R05048.
(4) 2,5-Diamino-6-(5'-triphosphoryl-3',4'-trihydroxy-2'-oxopentyl)-amino-4-oxopyrimidine => 7,8-Dihydroneopterin 3'-triphosphate. Reaction R04639.
(5) 7,8-Dihydroneopterin 3'-triphosphate => 6-Carboxy-5,6,7,8-tetrahydropterin. 7,8-Dihydroneopterin 3'-triphosphate + H2O <=> 6-Carboxy-5,6,7,8-tetrahydropterin + Acetaldehyde + Triphosphate (R09959, EC 4.1.2.50). Catalysed by 6-pyruvoyltetrahydropterin/6-carboxytetrahydropterin synthase: queD (ACLI4M_04840).
(6) 6-Carboxy-5,6,7,8-tetrahydropterin => 7-Carboxy-7-carbaguanine. 6-Carboxy-5,6,7,8-tetrahydropterin <=> 7-Carboxy-7-carbaguanine + Ammonia (R10002, EC 4.3.99.3). Catalysed by 7-carboxy-7-deazaguanine synthase: queE (ACLI4M_04855).
(7) 7-Carboxy-7-carbaguanine => 7-Cyano-7-carbaguanine. 2 ATP + Ammonia + 7-Carboxy-7-carbaguanine <=> 2 AMP + 2 Diphosphate + 7-Cyano-7-carbaguanine (R09978, EC 6.3.4.20). Catalysed by 7-cyano-7-deazaguanine synthase: queC (ACLI4M_15300).
(8) 7-Cyano-7-carbaguanine => 7-Aminomethyl-7-carbaguanine. 7-Aminomethyl-7-carbaguanine + 2 NADP+ <=> 7-Cyano-7-carbaguanine + 2 NADPH + 2 H+ (R07605, EC 1.7.1.13). Catalysed by 7-cyano-7-deazaguanine reductase: queF (ACLI4M_04925).

Reaction sequence 2 (genes listed for only part of it):
(1) GTP => Formamidopyrimidine nucleoside triphosphate. Reaction R00428.
(2) Formamidopyrimidine nucleoside triphosphate => 2,5-Diaminopyrimidine nucleoside triphosphate. Reaction R05046.
(3) 2,5-Diaminopyrimidine nucleoside triphosphate => 2,5-Diamino-6-(5'-triphosphoryl-3',4'-trihydroxy-2'-oxopentyl)-amino-4-oxopyrimidine. Reaction R05048.
(4) 2,5-Diamino-6-(5'-triphosphoryl-3',4'-trihydroxy-2'-oxopentyl)-amino-4-oxopyrimidine => 7,8-Dihydroneopterin 3'-triphosphate. Reaction R04639.
(5) 7,8-Dihydroneopterin 3'-triphosphate => Dihydroneopterin phosphate. Reaction R04638.
(6) Dihydroneopterin phosphate => 7,8-Dihydroneopterin. Reaction R04621.
  Alternative to steps 5-6: 7,8-Dihydroneopterin 3'-triphosphate => 7,8-Dihydroneopterin. 7,8-Dihydroneopterin 3'-triphosphate + 3 H2O <=> 7,8-Dihydroneopterin + 3 Orthophosphate (R04620, EC 3.1.3.1). Catalysed by alkaline phosphatase: phoA (ACLI4M_19005).
(7) 7,8-Dihydroneopterin => 6-(Hydroxymethyl)-7,8-dihydropterin. 7,8-Dihydroneopterin <=> Glycolaldehyde + 6-(Hydroxymethyl)-7,8-dihydropterin (R03504, EC 4.1.2.25). Catalysed by 7,8-dihydroneopterin aldolase/epimerase/oxygenase: folB (ACLI4M_06335).
(8) 6-(Hydroxymethyl)-7,8-dihydropterin => 6-Hydroxymethyl-7,8-dihydropterin diphosphate. ATP + 6-(Hydroxymethyl)-7,8-dihydropterin <=> AMP + 6-Hydroxymethyl-7,8-dihydropterin diphosphate (R03503, EC 2.7.6.3). Catalysed by 2-amino-4-hydroxy-6-hydroxymethyldihydropteridine diphosphokinase: folK (ACLI4M_14115).
(9) From the product of step 7: 6-(Hydroxymethyl)-7,8-dihydropterin => Dihydropteroate. 6-(Hydroxymethyl)-7,8-dihydropterin + 4-Aminobenzoate <=> Dihydropteroate + H2O (R03066, EC 2.5.1.15). Catalysed by dihydropteroate synthase: folP (ACLI4M_07130).
(10) From the product of step 8: 6-Hydroxymethyl-7,8-dihydropterin diphosphate => Dihydropteroate. 6-Hydroxymethyl-7,8-dihydropterin diphosphate + 4-Aminobenzoate <=> Diphosphate + Dihydropteroate (R03067, EC 2.5.1.15). Catalysed by dihydropteroate synthase: folP.
(11) Dihydropteroate => Dihydrofolate. Reaction R02237.
(12) Dihydrofolate <=> Tetrahydrofolate. Tetrahydrofolate + NAD+ <=> Dihydrofolate + NADH + H+ (R00936, EC 1.5.1.3). Catalysed by dihydrofolate reductase: folA (ACLI4M_13540). Alternatively: Tetrahydrofolate + NADP+ <=> Dihydrofolate + NADPH + H+ (R00939, EC 1.5.1.3). Catalysed by dihydrofolate reductase: folA.

Further reactions:
  GTP => 2,5-Diamino-6-(5-phospho-D-ribosylamino)pyrimidin-4(3H)-one. GTP + 4 H2O <=> Formate + 2,5-Diamino-6-(5-phospho-D-ribosylamino)pyrimidin-4(3H)-one + 2 Orthophosphate (R00425, EC 3.5.4.25). Catalysed by GTP cyclohydrolase II: ribA (ACLI4M_20105).
  7,8-Dihydroneopterin 3'-triphosphate => 6-Pyruvoyltetrahydropterin. 7,8-Dihydroneopterin 3'-triphosphate <=> 6-Pyruvoyltetrahydropterin + Triphosphate (R04286, EC 4.2.3.12). Catalysed by 6-pyruvoyltetrahydropterin/6-carboxytetrahydropterin synthase: queD.
  Molybdopterin => Adenylated molybdopterin. ATP + Molybdopterin <=> Diphosphate + Adenylated molybdopterin (R09726, EC 2.7.7.75). Catalysed by molybdopterin adenylyltransferase: mog (ACLI4M_13440).
  7,8-Dihydroneopterin => 7,8-Dihydroxanthopterin. 7,8-Dihydroneopterin + Oxygen <=> 7,8-Dihydroxanthopterin + Formate + Glycolaldehyde (R11037, EC 1.13.11.81). Catalysed by 7,8-dihydroneopterin aldolase/epimerase/oxygenase: folB.
  7,8-Dihydroneopterin <=> 7,8-Dihydromonapterin (R11073, EC 5.1.99.8). Catalysed by 7,8-dihydroneopterin aldolase/epimerase/oxygenase: folB.
  Dihydrofolate <=> Folate. Dihydrofolate + NAD+ <=> Folate + NADH + H+ (R02235, EC 1.5.1.3). Catalysed by dihydrofolate reductase: folA.
  Folate => Tetrahydrofolate. Tetrahydrofolate + 2 NAD+ <=> Folate + 2 NADH + 2 H+ (R00937, EC 1.5.1.3). Catalysed by dihydrofolate reductase: folA.
  Folate => Tetrahydrofolate. Tetrahydrofolate + 2 NADP+ <=> Folate + 2 NADPH + 2 H+ (R00940, EC 1.5.1.3). Catalysed by dihydrofolate reductase: folA.
  Dihydrofolate <=> Folate. Dihydrofolate + NADP+ <=> Folate + NADPH + H+ (R02236, EC 1.5.1.3). Catalysed by dihydrofolate reductase: folA.
  7,8-Dihydrobiopterin => Tetrahydrobiopterin. Tetrahydrobiopterin + NADP+ <=> 7,8-Dihydrobiopterin + NADPH + H+ (R11765, EC 1.5.1.3). Catalysed by dihydrofolate reductase: folA.
  Chorismate => 4-Amino-4-deoxychorismate. Chorismate + L-Glutamine <=> 4-Amino-4-deoxychorismate + L-Glutamate (R01716, EC 2.6.1.85). Catalysed by para-aminobenzoate synthetase component I: pabB (ACLI4M_19670).

This pathway is Folate biosynthesis - Erwinia sp. LJJL01.
KEGG pathway erwl00790
Class: Metabolism > Metabolism of cofactors and vitamins

Modules complete in this genome:
  PreQ1 biosynthesis, GTP => 7-Aminomethyl-7-deazaguanine (M00988)
